Terpenoid backbone biosynthesis in an organism or community that the file does not name
Subsystem of S84_minglc_871_04-11-2021 (andreas-wagner-uzh/community-assembly-2022), a genome-scale metabolic model of an organism or community that the file does not name. It holds 4 reactions.
The model file names no subsystems; reactions are grouped by the subsystem or pathway that their identifiers have in BiGG, VMH, KEGG or MetaCyc, so a group may be only a fragment of its pathway.

- NADPH + H+ + h2mb4p => H2O + NADP + dmpp in the cytosol. dimethyallyl diphosphate:NADP+ oxidoreductase, no gene assigned.
- 2 NADPH + 2 H+ + HMG-CoA => 2 NADP + CoA + Mevalonic acid in the cytosol. (R)-Mevalonate:NADP+ oxidoreductase (CoA acylating), no gene assigned.
- ipdp + Geranyldiphosphate => PPi + (2Z,6E)-Farnesyl diphosphate in the cytosol. Z-farnesyl diphosphate synthase, no gene assigned.
- 3 NADPH + 3 H+ + Geranylgeranyl diphosphate => 3 NADP + Phytyl diphosphate in the cytosol. rxn01487, no gene assigned.